thymine degradation in an organism or community that the file does not name
Subsystem of filtered-Reactions.tbl (DriesClose/Validation-PaRMMoSaHN), a genome-scale metabolic model of an organism or community that the file does not name. It holds 3 reactions and 1 gene.

- NADP + Hydrouracil <-> H+ + NADPH + Uracil in the cytosol. 5,6-Dihydrouracil:NADP+ oxidoreductase (EC 1.3.1.2), encoded by BCPNCO_04075.
- NADP + Dihydrothymine <-> H+ + NADPH + Thymine in the cytosol. 5,6-Dihydrothymine:NADP+ oxidoreductase (EC 1.3.1.2), encoded by BCPNCO_04075.
- H+ + NADPH + 5-FU <-> NADP + 5-Fluorodihydrouracil in the cytosol. 5,6-dihydro-5-fluorouracil:NADP+ 5-oxidoreductase (EC 1.3.1.2), encoded by BCPNCO_04075.